Pentose phosphate pathway in Rhodopseudomonas palustris (strain ATCC BAA-98 / CGA009)
Subsystem of Path2Models BMID000000141439, a genome-scale metabolic model of Rhodopseudomonas palustris (strain ATCC BAA-98 / CGA009). It holds 19 reactions and 20 genes.
The model assigns no subsystems; reactions are grouped by the KEGG pathway of their KEGG reaction, so a group may be only a fragment of its pathway. Arrows are two-way because the pipeline did not curate directions.

reaction | equation | compartment | EC | gene rule | PMID
D-fructose-1,6-bisphosphate D-glyceraldehyde-3-phosphate-lyase (glycerone-phosphate-forming) | D-fructofuranose 1,6-bisphosphate(4-) <=> D-glyceraldehyde 3-phosphate + glycerone phosphate | intracellular | 4.1.2.13 | RPA0940 or RPA4642 | -
Sedoheptulose-7-phosphate:D-glyceraldehyde-3-phosphate glycolaldehyde transferase | sedoheptulose 7-phosphate(2-) + D-glyceraldehyde 3-phosphate <=> D-xylulose 5-phosphate(2-) + D-ribose 5-phosphate | intracellular | 2.2.1.1 | RPA0945 or RPA4643 | -
ATP:D-ribose-5-phosphate diphosphotransferase | H(+) + AMP + 5-phosphoribosyl diphosphate <=> ATP + D-ribose 5-phosphate | intracellular | 2.7.6.1 | RPA4148 or RPA4362 | -
D-ribose-5-phosphate aldose-ketose-isomerase | D-ribulose 5-phosphate(2-) <=> D-ribose 5-phosphate | intracellular | 5.3.1.20, 5.3.1.6 | RPA1981 | -
D-Ribose 1,5-phosphomutase | alpha-D-ribose 1-phosphate(2-) <=> D-ribose 5-phosphate | intracellular | 5.4.2.2, 5.4.2.7 | RPA1484 or RPA3321 | -
D-Ribulose-5-phosphate 3-epimerase | D-xylulose 5-phosphate(2-) <=> D-ribulose 5-phosphate(2-) | intracellular | 5.1.3.1 | RPA3815 | -
6-phospho-D-gluconate:NADP+ 2-oxidoreductase (decarboxylating) | CO(2) + D-ribulose 5-phosphate(2-) + NADPH <=> 6-phosphonatooxy-D-gluconate + NADP(+) | intracellular | 1.1.1.-, 1.1.1.44 | RPA3635 | -
6-Phospho-D-glucono-1,5-lactone lactonohydrolase | H2O + 6-O-phosphono-D-glucono-1,5-lactone <=> H(+) + 6-phosphonatooxy-D-gluconate | intracellular | 3.1.1.31 | RPA3637 | -
ATP:D-Gluconate 6-phosphotransferase | H(+) + 6-phosphonatooxy-D-gluconate + ADP <=> ATP + D-gluconate | intracellular | 2.7.1.12 | RPA3638 | -
D-Glucono-1,5-lactone lactonohydrolase | H2O + D-glucono-1,5-lactone <=> H(+) + D-gluconate | intracellular | 3.1.1.17 | RPA3624 | -
D-glucose-6-phosphate:NADP+ 1-oxidoreductase | H(+) + 6-O-phosphono-D-glucono-1,5-lactone + NADPH <=> NADP(+) + beta-D-glucose 6-phosphate(2-) | intracellular | 1.1.1.49 | RPA3636 | -
alpha-D-Glucose 6-phosphate ketol-isomerase | alpha-D-glucose 6-phosphate(2-) <=> beta-D-glucose 6-phosphate(2-) | intracellular | 5.1.3.15, 5.3.1.9 | RPA3634 | -
D-Fructose 6-phosphate:D-glyceraldehyde-3-phosphate glycolaldehyde transferase | D-xylulose 5-phosphate(2-) + D-erythrose 4-phosphate(2-) <=> D-glyceraldehyde 3-phosphate + beta-D-fructofuranose 6-phosphate(2-) | intracellular | 2.2.1.1 | RPA0945 or RPA4643 | -
sedoheptulose-7-phosphate:D-glyceraldehyde-3-phosphate glyceronetransferase | D-erythrose 4-phosphate(2-) + beta-D-fructofuranose 6-phosphate(2-) <=> sedoheptulose 7-phosphate(2-) + D-glyceraldehyde 3-phosphate | intracellular | 2.2.1.2 | RPA3634 | -
ATP:D-fructose-6-phosphate 1-phosphotransferase | H(+) + D-fructofuranose 1,6-bisphosphate(4-) + ADP <=> ATP + beta-D-fructofuranose 6-phosphate(2-) | intracellular | 2.7.1.11 | RPA0379 or RPA2505 or RPA4645 | -
D-Fructose-1,6-bisphosphate 1-phosphohydrolase | H2O + D-fructofuranose 1,6-bisphosphate(4-) <=> beta-D-fructofuranose 6-phosphate(2-) + phosphate | intracellular | 3.1.3.11 | RPA2505 or RPA4645 or RPA0379 | -
alpha-D-Glucose 6-phosphate ketol-isomerase | beta-D-fructofuranose 6-phosphate(2-) <=> alpha-D-glucose 6-phosphate(2-) | intracellular | 5.3.1.9 | RPA3634 | -
ADP:D-fructose-6-phosphate 1-phosphotransferase | H(+) + AMP + D-fructofuranose 1,6-bisphosphate(4-) <=> ADP + beta-D-fructofuranose 6-phosphate(2-) | intracellular | 2.7.1.146 | RPA0379 or RPA2505 or RPA4645 | -
ATP:ribose-1,5-bisphosphate phosphotransferase | 5-phosphoribosyl diphosphate + ADP <=> ATP + alpha-D-ribose 1,5-bisphosphate | intracellular | 2.7.4.23 | RPA0688 | -

Genes: RPA0940, RPA4642, RPA0379, RPA2505, RPA4645, RPA3634, RPA0688, RPA4148, RPA4362, RPA0945, RPA4643, RPA1981, RPA3815, RPA3635, RPA3637, RPA3636, RPA3638, RPA3624, RPA1484, RPA3321